Lreu_mlc3 (Lactobacillus_reuteri_MM41A_GEM): Carbohydrates and related molecules
Organism: Limosilactobacillus reuteri
4 reactions and 3 genes.
The model file names no subsystems; reactions are grouped by the subsystem or pathway that their identifiers have in BiGG, VMH, KEGG or MetaCyc, so a group may be only a fragment of its pathway.

1. alcohol dehydrogenase (L-glyceraldehyde to glycerol, NADP) (ALCD19_L), EC 1.1.1.372
   L-Glyceraldehyde + H+ + NADPH ⇌ Glycerol + NADP+  (cytosol)
   Genes: ECM_RS0104510

2. arabinose reductase (ARABRr), EC 1.1.1.2, 1.1.1.21
   L-Arabinose + H+ + NADPH ⇌ L-Arabinitol + NADP+  (cytosol)
   Genes: ECM_RS0104510

3. glucose-1-phosphate phosphodismutase (G1PPDM)
   2 D-Glucose 1-phosphate → D-Glucose 1,6-bisphosphate + D-Glucose  (cytosol)
   Genes: ECM_RS0105910

4. B phosphoglucomutase (PGMT_B), EC 5.4.2.6
   Beta D glucose 6 phosphate ⇌ Beta D Glucose 1 phosphate  (cytosol)
   Genes: lp_0027_missing or ECM_RS0105910

Genes: ECM_RS0104510, ECM_RS0105910, lp_0027_missing